AGORA 1.03 Collinsella stercoris DSM 13279: Peptide metabolism
Organism: Collinsella stercoris DSM 13279
18 reactions and 3 genes.

reaction | equation | compartment | EC | gene rule | PMID
Hydrolysis of L-alanyl-L-aspartate | L-alanyl-L-aspartate + H2O <-> L-alanine + L-aspartate(1-) | cytosol | - | 445975.6.peg.1235 or 445975.6.peg.418 or 445975.6.peg.795 | -
Hydrolysis of L-alanyl-L-glutamine | L-alanyl-L-glutamine + H2O <-> L-alanine + L-glutamine | cytosol | - | 445975.6.peg.1235 or 445975.6.peg.418 or 445975.6.peg.795 | -
Hydrolysis of L-alanyl-L-glutamate | L-alanyl-L-glutamate + H2O <-> L-alanine + L-glutamate(1-) | cytosol | - | 445975.6.peg.1235 or 445975.6.peg.418 or 445975.6.peg.795 | -
Hydrolysis of L-alanylglycine | L-alanylglycine + H2O <-> L-alanine + Glycine | cytosol | - | 445975.6.peg.1235 or 445975.6.peg.418 or 445975.6.peg.795 | -
Hydrolysis of L-alanyl-L-histidine | L-alanyl-L-histidine + H2O <-> L-alanine + L-histidine | cytosol | - | 445975.6.peg.1235 or 445975.6.peg.418 or 445975.6.peg.795 | -
Hydrolysis of L-alanyl-L-leucine | L-alanyl-L-leucine + H2O <-> L-alanine + L-leucine | cytosol | - | 445975.6.peg.1235 or 445975.6.peg.418 or 445975.6.peg.795 | -
Hydrolysis of L-alanyl-L-threonine | L-alanyl-L-threonine + H2O <-> L-alanine + L-threonine | cytosol | - | 445975.6.peg.1235 or 445975.6.peg.418 or 445975.6.peg.795 | -
Hydrolysis of L-methionyl-L-alanine | H2O + L-methionyl-L-alanine <-> L-alanine + L-methionine | cytosol | - | 445975.6.peg.1235 or 445975.6.peg.418 or 445975.6.peg.795 | -
Hydrolysis of Glycyl-L-methionine | Glycyl-L-methionine + H2O <-> Glycine + L-methionine | cytosol | - | 445975.6.peg.1235 or 445975.6.peg.418 or 445975.6.peg.795 | -
Hydrolysis of Glycyl-L-asparagine | Glycyl-L-asparagine + H2O <-> L-asparagine + Glycine | cytosol | - | 445975.6.peg.1235 or 445975.6.peg.418 or 445975.6.peg.795 | -
Hydrolysis of Glycyl-L-aspartate | Glycyl-L-aspartate + H2O <-> L-aspartate(1-) + Glycine | cytosol | - | 445975.6.peg.1235 or 445975.6.peg.418 or 445975.6.peg.795 | -
Hydrolysis of Glycyl-L-glutamine | Glycyl-L-glutamine + H2O <-> L-glutamine + Glycine | cytosol | - | 445975.6.peg.1235 or 445975.6.peg.418 or 445975.6.peg.795 | -
Hydrolysis of Glycyl-L-glutamate | Glycyl-L-glutamate + H2O <-> L-glutamate(1-) + Glycine | cytosol | - | 445975.6.peg.1235 or 445975.6.peg.418 or 445975.6.peg.795 | -
Hydrolysis of Glycylleucine | Glycylleucine + H2O <-> Glycine + L-leucine | cytosol | 3.4.11.2 | 445975.6.peg.1235 or 445975.6.peg.418 or 445975.6.peg.795 | -
Hydrolysis of Glycylphenylalanine | Glycylphenylalanine + H2O <-> Glycine + L-phenylalanine | cytosol | 3.4.11.2, 3.4.13 | 445975.6.peg.1235 or 445975.6.peg.418 or 445975.6.peg.795 | -
Hydrolysis of Prolylglycine | Glycylproline + H2O <-> Glycine + L-proline | cytosol | 3.4.13.18 | 445975.6.peg.1235 or 445975.6.peg.418 or 445975.6.peg.795 | -
Hydrolysis of Glycyl-L-tyrosine | Glycyl-L-tyrosine + H2O <-> Glycine + L-tyrosine | cytosol | - | 445975.6.peg.1235 or 445975.6.peg.418 or 445975.6.peg.795 | -
Gly-Cys aminopeptidase | Gly-Cys + H2O -> L-cysteine + Glycine | cytosol | - | 445975.6.peg.1235 or 445975.6.peg.418 or 445975.6.peg.795 | -